Glycine, serine, alanine, and threonine metabolism in Escherichia coli BCE007 MS 11
Subsystem of AGORA2 Escherichia coli BCE007 MS 11, a genome-scale metabolic model of Escherichia coli BCE007 MS 11, version 2.01. It holds 21 reactions and 36 genes.

1. aspartate kinase, irreversible
   L-aspartate + ATP -> 4-Phospho-L-aspartate + ADP  (cytosol)
   Genes: 1116113.3.4500.peg or 1116113.3.4581.peg or 1116113.3.52.peg

2. aspartate-semialdehyde dehydrogenase, EC 1.2.1.11
   L-Aspartate 4-semialdehyde + NADP+ + phosphate <-> 4-Phospho-L-aspartate + H+ + NADPH  (cytosol)
   Genes: 1116113.3.4013_2.peg

3. choline dehydrogenase, EC 1.1.1.-, 1.1.1.1
   Choline + NAD+ -> betaine aldehyde + H+ + NADH  (cytosol)
   Genes: ECBCE007MS11_RS22570 or (ECBCE007MS11_RS06085 or ECBCE007MS11_RS09215 or WP_001058802.1 or WP_000061766.1 or WP_000737356.1 or WP_071594556.1 or ECBCE007MS11_RS02535 or ECBCE007MS11_RS17560)

4. betaine-aldehyde dehydrogenase, EC 1.2.1.8
   betaine aldehyde + H2O + NAD+ -> glycine betaine + 2 H+ + NADH  (cytosol)
   Genes: ECBCE007MS11_RS22565

5. betaine-aldehyde dehydrogenase, EC 1.2.1.8
   betaine aldehyde + H2O + NADP+ -> glycine betaine + 2 H+ + NADPH  (cytosol)
   Genes: ECBCE007MS11_RS22565

6. homoserine dehydrogenase (NADH), EC 1.1.1.3
   L-homoserine + NAD+ <-> L-Aspartate 4-semialdehyde + H+ + NADH  (cytosol)
   Genes: 1116113.3.4500_1.peg or 1116113.3.52_1.peg

7. homoserine dehydrogenase (NADPH), EC 1.1.1.3
   L-homoserine + NADP+ <-> L-Aspartate 4-semialdehyde + H+ + NADPH  (cytosol)
   Genes: 1116113.3.4500.peg or 1116113.3.52.peg

8. homoserine kinase, EC 2.7.1.39
   ATP + L-homoserine -> ADP + H+ + O-phosphonato-L-homoserine(2-)  (cytosol)
   Genes: 1116113.3.53_6.peg

9. Threonine Synthase, EC 4.2.3.1
   H2O + O-phosphonato-L-homoserine(2-) -> phosphate + L-threonine  (cytosol)
   Genes: 1116113.3.54.peg

10. Threonine aldolase
   L-threonine -> Acetaldehyde + Glycine  (cytosol)
   Genes: 1116113.3.1122.peg

11. glycine-cleavage complex, EC 1.4.4.2
   Glycine + H+ + Lipoylprotein -> S-Aminomethyldihydrolipoylprotein + CO2  (cytosol)
   Genes: ECBCE007MS11_RS09730

12. glycine cleavage complex, EC 2.1.2.10
   S-Aminomethyldihydrolipoylprotein + 5,6,7,8-Tetrahydrofolate -> Dihydrolipolprotein + 5,10-Methylenetetrahydrofolate + Ammonium  (cytosol)
   Genes: (ECBCE007MS11_RS09720 and ECBCE007MS11_RS09725) or (ECBCE007MS11_RS11815 or WP_001028614.1)

13. glycine-cleavage complex, EC 1.8.1.4
   Dihydrolipolprotein + NAD+ -> H+ + Lipoylprotein + NADH  (cytosol)
   Genes: ECBCE007MS11_RS23750 or (ECBCE007MS11_RS09730 and ECBCE007MS11_RS09725) or (unknown gene and ECBCE007MS11_RS09725 and unknown gene)

14. Glycine Hydroxymethyltransferase, Reversible, EC 2.1.2.1
   L-serine + 5,6,7,8-Tetrahydrofolate <-> Glycine + H2O + 5,10-Methylenetetrahydrofolate  (cytosol)
   Genes: 1116113.3.2871.peg

15. glycine C-acetyltransferase, EC 2.3.1.29
   Acetyl-CoA + Glycine <-> L-2-amino-3-oxobutanoic acid + CoA  (cytosol)
   Genes: 1116113.3.3543_5.peg or 1116113.3.4149_4.peg

16. L-threonine dehydrogenase, EC 1.1.1.103
   NAD+ + L-threonine -> L-2-amino-3-oxobutanoic acid + H+ + NADH  (cytosol)
   Genes: 1116113.3.4148.peg

17. L-Threonine Deaminase, EC 4.3.1.19
   L-threonine -> 2-Oxobutanoate + Ammonium  (cytosol)
   Genes: 1116113.3.3692_2.peg or 1116113.3.4326_3.peg

18. 3-Phospho-D-glycerateNAD+ 2-oxidoreductase, EC 1.1.1.95
   3-Phospho-D-glycerate + NAD+ <-> 3-phosphonatooxypyruvate(3-) + H+ + NADH  (cytosol)
   Genes: 1116113.3.3275.peg

19. Phosphoserine Transaminase, EC 2.6.1.52
   3-phosphonatooxypyruvate(3-) + L-glutamate -> 2-Oxoglutarate + O-Phospho-L-serine  (cytosol)
   Genes: 1116113.3.1161_2.peg

20. Phosphoserine Phosphatase (L-Serine), EC 3.1.3.3
   H2O + O-Phospho-L-serine -> phosphate + L-serine  (cytosol)
   Genes: 1116113.3.27_4.peg

21. d_Serine deaminase, EC 4.3.1.18
   D-serine -> Ammonium + Pyruvate  (cytosol)
   Genes: WP_000426426.1 or ECBCE007MS11_RS12450

Genes: 1116113.3.4013_2.peg, 1116113.3.4500.peg, 1116113.3.4581.peg, 1116113.3.52.peg, ECBCE007MS11_RS22565, ECBCE007MS11_RS22570, ECBCE007MS11_RS06085, ECBCE007MS11_RS09215, WP_001058802.1, WP_000061766.1, WP_000737356.1, WP_071594556.1, ECBCE007MS11_RS02535, ECBCE007MS11_RS17560, ECBCE007MS11_RS09730, ECBCE007MS11_RS09720, ECBCE007MS11_RS09725, ECBCE007MS11_RS11815, WP_001028614.1, ECBCE007MS11_RS23750, 1116113.3.2871.peg, 1116113.3.3543_5.peg, 1116113.3.4149_4.peg, 1116113.3.4500_1.peg, 1116113.3.52_1.peg, 1116113.3.53_6.peg, 1116113.3.3275.peg, 1116113.3.1161_2.peg, 1116113.3.27_4.peg, WP_000426426.1, ECBCE007MS11_RS12450, 1116113.3.1122.peg, 1116113.3.4148.peg, 1116113.3.3692_2.peg, 1116113.3.4326_3.peg, 1116113.3.54.peg